One subsystem of model (segrelab/GEM-mit1002), a genome-scale metabolic model of an organism or community that the file does not name: 8 reactions and 6 genes.
The model file names no subsystems; reactions are grouped by the subsystem or pathway that their identifiers have in BiGG, VMH, KEGG or MetaCyc, so a group may be only a fragment of its pathway.

1. carbonate hydro-lyase (carbon-dioxide-forming), EC 4.2.1.1
   H+ + H2CO3 ⇌ H2O + CO2  (cytosol)
   Genes: G_WP_014948664.1 [WP_014948664.1] or G_WP_014948664.1 [WP_014948664.1]
   Rhea 10751; KEGG R10092, R00132; MetaNetX MNXR100482, MNXR138493

2. Cyanate C-N-lyase, EC 4.2.1.104
   H+ + H2CO3 + Cyanate ⇌ CO2 + Carbamate  (cytosol)
   Rhea 18492, 18490; KEGG R03546; MetaNetX MNXR139204

3. carbamate hydro-lyase, EC 4.2.1.104, 3.5.1.110
   2 H+ + Carbamate → CO2 + NH3  (cytosol)
   Rhea 15652, 15650; KEGG R07316; MetaNetX MNXR96481

4. ammonium-hydroxide:NADP+ oxidoreductase, EC 1.7.1.15, 1.7.1.4, 1.6.6.-
   3 NADH + 5 H+ + Nitrite → 2 H2O + 3 NAD + NH3  (cytosol)
   Genes: nirD [WP_014975661.1] and nirB [WP_049586997.1]
   Rhea 24631; KEGG R00787; MetaNetX MNXR102062

5. nitric oxide, NAD(P)H2:oxygen oxidoreductase, EC 1.14.12.17
   NADH + 2 O2 + 2 NO → NAD + H+ + 2 Nitrate  (cytosol)
   Genes: hmpA [WP_049588180.1]
   Rhea 19472; KEGG R05724; MetaNetX MNXR134590, MNXR101996

6. Nitrate:cytochrome oxidoreductase, EC 1.9.6.1
   Nitrate [cytosol] + 2 Cytochrome c2+ [cytosol] + 2 H+ [extracellular space] ⇌ Nitrite [cytosol] + 2 Cytochrome c3+ [cytosol] + H2O [cytosol]
   Genes: narB [WP_049586998.1]
   KEGG R03071

7. nitric-oxide:oxidized azurin oxidoreductase, EC 4.4.1.13, 1.7.2.1
   2 H+ + Nitrite + Reduced azurin ⇌ H2O + NO + Oxidized azurin  (cytosol)
   Genes: malY [WP_049588230.1]
   KEGG R00785

8. nitric oxide, NADPH2:oxygen oxidoreductase, EC 1.14.12.17
   NADPH + 2 O2 + 2 NO → NADP + H+ + 2 Nitrate  (cytosol)
   Genes: hmpA [WP_049588180.1]
   Rhea 19468; KEGG R05725; MetaNetX MNXR134591, MNXR101997

Genes: nirD, nirB, G_WP_014948664.1, hmpA, malY, narB

Subsystem: Nitrogen metabolism